KBase model GCF_000319575.2: Citrate cycle (TCA cycle)
Organism: Spiribacter salinus M19-40
11 reactions and 9 genes.
The model file names no subsystems; reactions are grouped by the subsystem or pathway that their identifiers have in BiGG, VMH, KEGG or MetaCyc, so a group may be only a fragment of its pathway.

reaction | equation | compartment | EC | gene rule | PMID
(S)-malate:NAD+ oxidoreductase | NAD + L-Malate <=> NADH + Oxaloacetate + H+ | cytosol | 1.1.1.299, 1.1.1.37 | SPISAL_RS07455 | -
acetyl-CoA:oxaloacetate C-acetyltransferase (thioester-hydrolysing) | H2O + Acetyl-CoA + Oxaloacetate => CoA + H+ + Citrate | cytosol | 2.3.3.1, 2.3.3.16, 2.3.3.3 | SPISAL_RS01410 | -
citrate hydro-lyase (cis-aconitate-forming) | Citrate <=> H2O + cis-Aconitate | cytosol | 4.2.1.3, 4.2.1.4 | SPISAL_RS05950 | -
isocitrate hydro-lyase (cis-aconitate-forming) | Isocitrate <=> H2O + cis-Aconitate | cytosol | 4.2.1.3 | SPISAL_RS05950 | -
Succinate:CoA ligase (ADP-forming) | ATP + CoA + Succinate <=> ADP + Phosphate + Succinyl-CoA | cytosol | 6.2.1.5 | SPISAL_RS01910 and SPISAL_RS01915 | -
succinyl-CoA:enzyme N6-(dihydrolipoyl)lysine S-succinyltransferase | Succinyl-CoA + Dihydrolipoamide <=> CoA + S-Succinyldihydrolipoamide | cytosol | 2.3.1.61 | SPISAL_RS00375 | -
3-Carboxy-1-hydroxypropyl-ThPP:lipoamde | Lipoamide + 3-Carboxy-1-hydroxypropyl-ThPP <=> TPP + S-Succinyldihydrolipoamide | cytosol | 1.2.4.2 | SPISAL_RS00370 | -
2-Oxoglutarate:Thiamin diphosphate 2-oxidoreductase(decarboxylating | 2-Oxoglutarate + TPP + H+ => CO2 + 3-Carboxy-1-hydroxypropyl-ThPP | cytosol | 1.2.4.2 | SPISAL_RS00370 | -
(S)-malate hydro-lyase (fumarate-forming) | L-Malate <=> H2O + Fumarate | cytosol | 4.2.1.2 | SPISAL_RS04020 | -
Isocitrate:NADP+ oxidoreductase (decarboxylating) | NADP + Isocitrate <=> NADPH + H+ + Oxalosuccinate | cytosol | 1.1.1.42 | SPISAL_RS03880 | -
oxalosuccinate carboxy-lyase (2-oxoglutarate-forming) | H+ + Oxalosuccinate => CO2 + 2-Oxoglutarate | cytosol | 1.1.1.42, 4.1.1.- | SPISAL_RS03880 | -